Efferocytosis - Helicobacter pylori 908
KEGG pathway hpi04148
Organism: Helicobacter pylori 908 (Prokaryotes > Bacteria > Campylobacterota > Helicobacter)
The steps and any description are KEGG's general ones. This genome's genes are matched to them by orthology.
Class: Cellular Processes > Transport and catabolism

## Genes
* rocF (hp908_1529): Arginase [K01476; EC 3.5.3.1]
* hp908_1564: Ubiquinol-cytochrome C reductase iron-sulfur subunit [K00411; EC 7.1.1.8]
